Metabolism of xenobiotics by cytochrome P450 in Listeria monocytogenes serotype 1/2a str. 08-7669
Subsystem of 1196186.3 (emmamglass/PATHGENN), a genome-scale metabolic model of Listeria monocytogenes serotype 1/2a str. 08-7669. It holds 21 reactions and 4 genes.
The model file names no subsystems; reactions are grouped by the subsystem or pathway that their identifiers have in BiGG, VMH, KEGG or MetaCyc, so a group may be only a fragment of its pathway.
Gene identifiers with a prefix, such as reh:H16_B1699, appear to be sequence matches in KEGG and can belong to other species.

- Chloral hydrate + NADH + H+ ⇌ Trichloroethanol + H2O + NAD in the cytosol. Trichloroethanol:NAD+ oxidoreductase (EC 1.1.1.1), encoded by reh:H16_B1699 or btw:BF38_4662.
- 1,2-Dihydronaphthalene-1,2-diol + NADP → 1,2-Naphthalenediol + NADPH + H+ in the cytosol. 1,2-Dihydronaphthalene-1,2-diol dehydrogenase (EC 1.3.1.20), encoded by ppeo:ABE82_04575.
- 2,3-Epoxyaflatoxin B1 + GSH ⇌ Aflatoxin B1exo-8,9-epoxide-GSH in the cytosol. glutathione-S-transferase (EC 2.5.1.18), encoded by sar:SAR0971.
- 2,2-Dichlorooxirane + GSH ⇌ 2-(S-Glutathionyl)acetyl chloride + H+ + Cl- in the cytosol. 1,1-Dichloroethylene-Epoxide:Glutathione S-(Chloroepoxyethyl)Transferase [2-(S-Glutathionyl)Acetyl-Chloride-Forming] (EC 2.5.1.18), encoded by sar:SAR0971.
- TCE + GSH ⇌ DCVG + H+ + Cl- in the cytosol. Trichloroethene:Glutathione S-(1,2-Dichlorovinyl)Transferase (EC 2.5.1.18), encoded by sar:SAR0971.
- GSH + 2-(S-Glutathionyl)acetyl chloride ⇌ 2-(S-Glutathionyl)acetyl glutathione + H+ + Cl- in the cytosol. 2-(S-Glutathionyl)Acetyl-Chloride:Glutathione 2-(S-Glutathionyl)Acetyltransferase (EC 2.5.1.18), encoded by sar:SAR0971.
- Chloroacetyl chloride + GSH ⇌ S-(2-Chloroacetyl)glutathione + H+ + Cl- in the cytosol. Chloroacetyl-Chloride:Glutathione S-Chloroacetyltransferase (EC 2.5.1.18), encoded by sar:SAR0971.
- 1-Nitronaphthalene-5,6-oxide + GSH ⇌ 1-Nitro-5-hydroxy-6-glutathionyl-5,6-dihydronaphthalene in the cytosol. 1-Nitro-5-Hydroxy-6-Glutathionyl-5,6-Dihydronaphthalene Glutathione-Lyase (Epoxide-Forming) (EC 2.5.1.18), encoded by sar:SAR0971.
- 1-Nitronaphthalene-7,8-oxide + GSH ⇌ 1-Nitro-7-hydroxy-8-glutathionyl-7,8-dihydronaphthalene in the cytosol. 1-Nitro-7-Hydroxy-8-Glutathionyl-7,8-Dihydronaphthalene Glutathione-Lyase (Epoxide-Forming) (EC 2.5.1.18), encoded by sar:SAR0971.
- Bromobenzene-2,3-oxide + GSH ⇌ 2,3-Dihydro-2-S-glutathionyl-3-hydroxy bromobenzene in the cytosol. 2,3-Dihydro-2-S-Glutathionyl-3-Hydroxy Bromobenzene Glutathione-Lyase (Epoxide-Forming) (EC 2.5.1.18), encoded by sar:SAR0971.
- Benzo[a]pyrene-cis-7,8-dihydrodiol + GSH ⇌ 7,8-Dihydro-7-hydroxy-8-S-glutathionyl-benzo[a]pyrene + H2O in the cytosol. 7,8-dihydro-7-hydroxy-8-S-glutathionyl-benzo[a]pyrene hydrolase (EC 2.5.1.18), encoded by sar:SAR0971.
- (1S,2R)-Naphthalene epoxide + GSH ⇌ (1S)-Hydroxy-(2S)-glutathionyl-1,2-dihydronaphthalene in the cytosol. (1S)-Hydroxy-(2S)-Glutathionyl-1,2-Dihydronaphthalene Glutathione-Lyase (Epoxide-Forming) (EC 2.5.1.18), encoded by sar:SAR0971.
- 2,2-Dichloroacetaldehyde + GSH ⇌ S-(2,2-Dichloro-1-hydroxy)ethyl glutathione in the cytosol. S-(2,2-Dichloro-1-Hydroxy)Ethyl-Glutathione 2,2-Dichloroacetaldehyde-Lyase (Glutathione-Forming) (EC 2.5.1.18), encoded by sar:SAR0971.
- Benzo[a]pyrene-4,5-oxide + GSH ⇌ 4,5-Dihydro-4-hydroxy-5-S-glutathionyl-benzo[a]pyrene in the cytosol. 4,5-Dihydro-4-Hydroxy-5-S-Glutathionyl-Benzo[A]Pyrene Glutathione-Lyase (Epoxide-Forming) (EC 2.5.1.18), encoded by sar:SAR0971.
- 2-Bromoacetaldehyde + GSH ⇌ HBr + S-(Formylmethyl)glutathione + H+ in the cytosol. 2-Bromoacetaldehyde:Glutathione S-(Formylmethyl)Transferase (EC 2.5.1.18), encoded by sar:SAR0971.
- 1,2-Dibromoethane + GSH ⇌ Glutathione episulfonium ion + H+ + 2 HBr in the cytosol. 1,2-Dibromoethane:Glutathione Ethylenetransferase (EC 2.5.1.18), encoded by sar:SAR0971.
- GSH + (1S,2R)-Naphthalene epoxide ⇌ (1R)-Glutathionyl-(2R)-hydroxy-1,2-dihydronaphthalene in the cytosol. (1R)-Glutathionyl-(2R)-Hydroxy-1,2-Dihydronaphthalene Glutathione-Lyase (Epoxide-Forming) (EC 2.5.1.18), encoded by sar:SAR0971.
- Bromobenzene-3,4-oxide + GSH ⇌ 3,4-Dihydro-3-hydroxy-4-S-glutathionyl bromobenzene in the cytosol. 3,4-Dihydro-3-Hydroxy-4-S-Glutathionyl Bromobenzene Glutathione-Lyase (Epoxide-Forming) (EC 2.5.1.18), encoded by sar:SAR0971.
- GSH + 1-Nitronaphthalene-5,6-oxide ⇌ 1-Nitro-5-glutathionyl-6-hydroxy-5,6-dihydronaphthalene in the cytosol. 1-Nitro-5-Glutathionyl-6-Hydroxy-5,6-Dihydronaphthalene Glutathione-Lyase (Epoxide-Forming) (EC 2.5.1.18), encoded by sar:SAR0971.
- (1R,2S)-Naphthalene epoxide + GSH ⇌ (1R)-Hydroxy-(2R)-glutathionyl-1,2-dihydronaphthalene in the cytosol. (1R)-Hydroxy-(2R)-Glutathionyl-1,2-Dihydronaphthalene Glutathione-Lyase (Epoxide-Forming) (EC 2.5.1.18), encoded by sar:SAR0971.
- GSH + 1-Nitronaphthalene-7,8-oxide ⇌ 1-Nitro-7-glutathionyl-8-hydroxy-7,8-dihydronaphthalene in the cytosol. 1-Nitro-7-Glutathionyl-8-Hydroxy-7,8-Dihydronaphthalene Glutathione-Lyase (Epoxide-Forming) (EC 2.5.1.18), encoded by sar:SAR0971.